84112.3 (emmamglass/Bacterial_Pathogens_GENRE_Database): Starch and sucrose metabolism
Organism: Eggerthella lenta
6 reactions and 14 genes.
The model file names no subsystems; reactions are grouped by the subsystem or pathway that their identifiers have in BiGG, VMH, KEGG or MetaCyc, so a group may be only a fragment of its pathway.
Gene identifiers with a prefix, such as aoz:HUE56_00285, appear to be sequence matches in KEGG and can belong to other species.

- UDP → UDP-glucose in the cytosol. UDP-glucose:glycogen 4-alpha-D-glucosyltransferase (EC 2.4.1.11, 2.4.1.12, 2.4.1.168), encoded by aoz:HUE56_00285 or say:TPY_1410 or azm:DM194_26955 or mmas:MYMAC_004506 or bgq:X265_13015.
- 6-O-phosphonato-alpha-D-glucopyranose + UDP-glucose ⇌ Trehalose 6-phosphate + UDP in the cytosol. Udpglucose:D-Glucose-6-Phosphate 1-Alpha-D-Glucosyltransferase, Nucleus (EC 2.4.1.15), encoded by ele:Elen_1968.
- H2O + Trehalose 6-phosphate ⇌ TRHL + Phosphate in the cytosol. R06228 (EC 3.1.3.12), encoded by ele:Elen_1968.
- H2O → beta-D-Xylose in the cytosol. D-xylose xylohydrolase (EC 3.2.1.37), encoded by tpi:TREPR_1328 or pms:KNP414_01380 or cfi:Celf_2981 or hals:D7D81_00185 or bpro:PMF13cell1_01781 or aoe:Clos_0056.
- beta-D-Glucose 1-phosphate ⇌ beta-D-Glucose 6-phosphate in the cytosol. beta-D-Glucose 1-phosphate 1,6-phosphomutase (EC 5.4.2.6), encoded by aarg:Aargi30884_05980.
- UDPglucuronate ⇌ UDPgalacturonate in the cytosol. UDP glucuronic epimerase (EC 5.1.3.6), encoded by deo:CAY53_10930.